SRR9220433.asm1 (Gibbons-Lab/2021_microbiome_course_data): Transport, Outer Membrane Porin (part 2 of 2)
Organism: an organism or community that the file does not name
282 reactions and 11 genes.
The model file names no subsystems; reactions are grouped by the subsystem or pathway that their identifiers have in BiGG, VMH, KEGG or MetaCyc, so a group may be only a fragment of its pathway.

reaction | equation | compartment | EC | gene rule | PMID
GLYALDtex: Glyceraldehyde transport via diffusion (extracellular to periplasm) | D-Glyceraldehyde [extracellular space] <=> D-Glyceraldehyde [periplasm] | several | - | k141_113_62 or k141_16_10 or k141_34_37 or k141_63_12 | -
GLYBtex: Glycine betaine transport via diffusion (extracellular to periplasm) | Glycine betaine [extracellular space] <=> Glycine betaine [periplasm] | several | - | k141_113_62 or k141_16_10 or k141_34_37 or k141_63_12 | -
GLYC2Ptex: Glycerol-2-phosphate transport via diffusion (extracellular to periplasm) | Glycerol 2-phosphate [extracellular space] <=> Glycerol 2-phosphate [periplasm] | several | - | k141_113_62 or k141_16_10 or k141_34_37 or k141_63_12 | -
GLYC3Ptex: Glycerol-3-phosphate transport via diffusion (extracellular to periplasm) | Glycerol 3-phosphate [extracellular space] <=> Glycerol 3-phosphate [periplasm] | several | - | k141_113_62 or k141_16_10 or k141_34_37 or k141_63_12 | -
GLYCAtex: D-glycerate transport via diffusion (extracellular to periplasm) | (R)-Glycerate [extracellular space] <=> (R)-Glycerate [periplasm] | several | - | k141_113_62 or k141_16_10 or k141_34_37 or k141_63_12 | -
GLYCLTtex: Glycolate transport via diffusion (extracellular to periplasm) | Glycolate [extracellular space] <=> Glycolate [periplasm] | several | - | k141_113_62 or k141_16_10 or k141_34_37 or k141_63_12 | -
GLYCtex: Glycerol transport via diffusion (extracellular to periplasm) | Glycerol [extracellular space] <=> Glycerol [periplasm] | several | - | k141_113_62 or k141_16_10 or k141_34_37 or k141_63_12 | -
GLYtex: Glycine transport via diffusion (extracellular to periplasm) | Glycine [extracellular space] <=> Glycine [periplasm] | several | - | k141_113_62 or k141_16_10 or k141_34_37 or k141_63_12 | -
GMPtex: GMP transport via diffusion (extracellular to periplasm) | GMP [extracellular space] <=> GMP [periplasm] | several | - | k141_113_62 or k141_16_10 or k141_34_37 or k141_63_12 | -
GSNtex: Guanosine transport via diffusion (extracellular to periplasm) | Guanosine [extracellular space] <=> Guanosine [periplasm] | several | - | k141_113_62 or k141_16_10 or k141_34_37 or k141_63_12 | -
GTHRDtex: Glutathione transport via diffusion (extracellular to periplasm) | Reduced glutathione [extracellular space] <=> Reduced glutathione [periplasm] | several | - | k141_113_62 or k141_16_10 or k141_34_37 or k141_63_12 | -
GTPtex: GTP transport via diffusion (extracellular to periplasm) | GTP [extracellular space] <=> GTP [periplasm] | several | - | k141_113_62 or k141_16_10 or k141_34_37 or k141_63_12 | -
H2O2tex: Hydrogen peroxide transport via diffusion (external) | Hydrogen peroxide [extracellular space] <=> Hydrogen peroxide [periplasm] | several | - | k141_113_62 or k141_16_10 or k141_34_37 or k141_63_12 (can also be spontaneous) | -
H2Otex: H2O transport via diffusion (extracellular to periplasm) | H2O [extracellular space] <=> H2O [periplasm] | several | - | k141_113_62 or k141_16_10 or k141_31_58 or k141_34_37 or k141_63_12 or k141_92_5 (can also be spontaneous) | -
H2Stex: H2s transport via diffusion (extracellular to periplasm) | Hydrogen sulfide [extracellular space] <=> Hydrogen sulfide [periplasm] | several | - | k141_113_62 or k141_16_10 or k141_34_37 or k141_63_12 | -
H2tex: Hydrogen transport via diffusion (extracellular to periplasm) | Hydrogen [extracellular space] <=> Hydrogen [periplasm] | several | - | k141_113_62 or k141_16_10 or k141_34_37 or k141_63_12 or (k141_112_33 and k141_31_43) | -
HCINNMtex: 3-hydroxycinnamic acid transport via diffusion (extracellular to periplasm) | 3-hydroxycinnamic acid [extracellular space] <=> 3-hydroxycinnamic acid [periplasm] | several | - | k141_113_62 or k141_16_10 or k141_34_37 or k141_63_12 | -
HG2tex: Mercury (Hg+2) transport via diffusion (extracellular to periplasm) | Mercury charged 2 [extracellular space] <=> Mercury charged 2 [periplasm] | several | - | k141_113_62 or k141_16_10 or k141_34_37 or k141_63_12 | -
HIStex: L-histidine transport via diffusion (extracellular to periplasm) | L-Histidine [extracellular space] <=> L-Histidine [periplasm] | several | - | k141_113_62 or k141_16_10 or k141_34_37 or k141_63_12 | -
HOMtex: L-homoserine transport via diffusion (extracellular to periplasm) | L-Homoserine [extracellular space] <=> L-Homoserine [periplasm] | several | - | k141_113_62 or k141_16_10 or k141_34_37 or k141_63_12 | -
HPPPNtex: 3-(3-hydroxyphenyl)propionate transport via diffusion (extracellular to periplasm) | 3-(3-hydroxy-phenyl)propionate [extracellular space] <=> 3-(3-hydroxy-phenyl)propionate [periplasm] | several | - | k141_113_62 or k141_16_10 or k141_34_37 or k141_63_12 | -
HXAtex: Hexanoate transport via diffusion (extracellular to periplasm) | Hexanoate (n-C6:0) [extracellular space] <=> Hexanoate (n-C6:0) [periplasm] | several | - | k141_113_62 or k141_16_10 or k141_34_37 or k141_63_12 | -
HYXNtex: Hypoxanthine transport via diffusion (extracellular to periplasm) | Hypoxanthine [extracellular space] <=> Hypoxanthine [periplasm] | several | - | k141_113_62 or k141_16_10 or k141_34_37 or k141_63_12 | -
Htex: Proton transport via diffusion (extracellular to periplasm) | H+ [extracellular space] <=> H+ [periplasm] | several | - | k141_113_62 or k141_16_10 or k141_34_37 or k141_63_12 | -
ICITtex: Citrate transport via diffusion extracellular to periplasm | Isocitrate [extracellular space] <=> Isocitrate [periplasm] | several | - | k141_113_62 or k141_16_10 or k141_34_37 or k141_63_12 | -
IDONtex: L-idonate transport via diffusion (extracellular to periplasm) | L-Idonate [extracellular space] <=> L-Idonate [periplasm] | several | - | k141_113_62 or k141_16_10 or k141_34_37 or k141_63_12 | -
ILEtex: L-isoleucine transport via diffusion (extracellular to periplasm) | L-Isoleucine [extracellular space] <=> L-Isoleucine [periplasm] | several | - | k141_113_62 or k141_16_10 or k141_34_37 or k141_63_12 | -
IMPtex: IMP transport via diffusion (extracellular to periplasm) | IMP [extracellular space] <=> IMP [periplasm] | several | - | k141_113_62 or k141_16_10 or k141_34_37 or k141_63_12 | -
INDOLEtex: Indole transport via diffusion (extracellular to periplasm) | Indole [extracellular space] <=> Indole [periplasm] | several | - | k141_113_62 or k141_16_10 or k141_34_37 or k141_63_12 | -
INSTtex: Inositol transport via diffusion (extracellular to periplasm) | Myo-Inositol [extracellular space] <=> Myo-Inositol [periplasm] | several | - | k141_113_62 or k141_16_10 or k141_34_37 or k141_63_12 | -
ISETACtex: Isethionate transport via diffusion (extracellular to periplasm) | Isethionic acid [extracellular space] <=> Isethionic acid [periplasm] | several | - | k141_113_62 or k141_16_10 or k141_34_37 or k141_63_12 | -
Ktex: Potassium transport via diffusion (extracellular to periplasm) | Potassium [extracellular space] <=> Potassium [periplasm] | several | - | k141_113_62 or k141_16_10 or k141_34_37 or k141_63_12 | -
LALADGLUtex: L-alanyl-D-glutamate transport via diffusion (extracellular to periplasm) | L-alanine-D-glutamate [extracellular space] <=> L-alanine-D-glutamate [periplasm] | several | - | k141_113_62 or k141_16_10 or k141_34_37 or k141_63_12 | -
LALALGLUtex: L-alanyl-L-glutamate transport via diffusion (extracellular to periplasm) | L-alanine-L-glutamate [extracellular space] <=> L-alanine-L-glutamate [periplasm] | several | - | k141_113_62 or k141_16_10 or k141_34_37 or k141_63_12 | -
LCTStex: Lactose transport via diffusion (extracellular to periplasm) | Lactose [extracellular space] <=> Lactose [periplasm] | several | - | k141_113_62 or k141_16_10 or k141_34_37 or k141_63_12 | -
LEUtex: L-leucine transport via diffusion (extracellular to periplasm) | L-Leucine [extracellular space] <=> L-Leucine [periplasm] | several | - | k141_113_62 or k141_16_10 or k141_34_37 or k141_63_12 | -
LIPOtex: Lipoate transport via diffusion (extracellular to periplasm) | Lipoate [extracellular space] <=> Lipoate [periplasm] | several | - | k141_113_62 or k141_16_10 or k141_34_37 or k141_63_12 | -
LYStex: L-lysine transport via diffusion (extracellular to periplasm) | L-Lysine [extracellular space] <=> L-Lysine [periplasm] | several | - | k141_113_62 or k141_16_10 or k141_34_37 or k141_63_12 | -
LYXtex: L-Lyxose transport via diffusion (extracellular to periplasm) | L-Lyxose [extracellular space] <=> L-Lyxose [periplasm] | several | - | k141_113_62 or k141_16_10 or k141_34_37 or k141_63_12 | -
L_LACtex: L-lactate transport via diffusion (extracellular to periplasm) | L-Lactate [extracellular space] <=> L-Lactate [periplasm] | several | - | k141_113_62 or k141_16_10 or k141_34_37 or k141_63_12 | -
MALDtex: D-Malate transport via diffusion (extracellular to periplasm) | D-Malate [extracellular space] <=> D-Malate [periplasm] | several | - | k141_113_62 or k141_16_10 or k141_34_37 or k141_63_12 | -
MALtex: Malate transport via diffusion (extracellular to periplasm) | L-Malate [extracellular space] <=> L-Malate [periplasm] | several | - | k141_113_62 or k141_16_10 or k141_34_37 or k141_63_12 | -
MAN6Ptex: Mannose 6-phosphate transport via diffusion (extracellular to periplasm) | D-Mannose 6-phosphate [extracellular space] <=> D-Mannose 6-phosphate [periplasm] | several | - | k141_113_62 or k141_16_10 or k141_34_37 or k141_63_12 | -
MANGLYCtex: 2-O-alpha-mannosyl-D-glycerate transport via diffusion (extracellular to periplasm) | 2(alpha-D-Mannosyl)-D-glycerate [extracellular space] <=> 2(alpha-D-Mannosyl)-D-glycerate [periplasm] | several | - | k141_113_62 or k141_16_10 or k141_34_37 or k141_63_12 | -
MANtex: D-mannose transport via diffusion (extracellular to periplasm) | D-Mannose [extracellular space] <=> D-Mannose [periplasm] | several | - | k141_113_62 or k141_16_10 or k141_34_37 or k141_63_12 | -
MELIBtex: Melibiose transport via diffusion (extracellular to periplasm) | Melibiose [extracellular space] <=> Melibiose [periplasm] | several | - | k141_113_62 or k141_16_10 or k141_34_37 or k141_63_12 | -
MEOHtex: Methanol transport via diffusion (extracellular to periplasm) | Methanol [extracellular space] <=> Methanol [periplasm] | several | - | k141_113_62 or k141_16_10 or k141_34_37 or k141_63_12 (can also be spontaneous) | -
METDtex: D-methionine transport via diffusion (extracellular to periplasm) | D-Methionine [extracellular space] <=> D-Methionine [periplasm] | several | - | k141_113_62 or k141_16_10 or k141_34_37 or k141_63_12 | -
METSOX1tex: L-methionine S-oxide diffusion (extracellular) | L-Methionine Sulfoxide [extracellular space] <=> L-Methionine Sulfoxide [periplasm] | several | - | k141_113_62 or k141_16_10 or k141_34_37 or k141_63_12 | -
METSOX2tex: L-methionine R-oxide diffusion (extracellular) | L-methionine-R-sulfoxide [extracellular space] <=> L-methionine-R-sulfoxide [periplasm] | several | - | k141_113_62 or k141_16_10 or k141_34_37 or k141_63_12 | -
METtex: L-methionine transport via diffusion (extracellular to periplasm) | L-Methionine [extracellular space] <=> L-Methionine [periplasm] | several | - | k141_113_62 or k141_16_10 or k141_34_37 or k141_63_12 | -
MG2tex: Magnesium (Mg+2) transport via diffusion (extracellular to periplasm) | Magnesium [extracellular space] <=> Magnesium [periplasm] | several | - | k141_113_62 or k141_16_10 or k141_34_37 or k141_63_12 | -
MMETtex: S-methyl-L-methionine transport via diffusion (extracellular to periplasm) | S-Methyl-L-methionine [extracellular space] <=> S-Methyl-L-methionine [periplasm] | several | - | k141_113_62 or k141_16_10 or k141_34_37 or k141_63_12 | -
MNLtex: Mannitol transport via diffusion (extracellular to periplasm) | D-Mannitol [extracellular space] <=> D-Mannitol [periplasm] | several | - | k141_113_62 or k141_16_10 or k141_34_37 or k141_63_12 | -
MNtex: Manganese (Mn+2) transport via diffusion (extracellular to periplasm) | Manganese [extracellular space] <=> Manganese [periplasm] | several | - | k141_113_62 or k141_16_10 or k141_34_37 or k141_63_12 | -
MOBDtex: Molybdate transport via diffusion (extracellular to periplasm) | Molybdate [extracellular space] <=> Molybdate [periplasm] | several | - | k141_113_62 or k141_16_10 or k141_34_37 or k141_63_12 | -
MSO3tex: Methanesulfonate transport via diffusion (extracellular to periplasm) | Methanesulfonate [extracellular space] <=> Methanesulfonate [periplasm] | several | - | k141_113_62 or k141_16_10 or k141_34_37 or k141_63_12 | -
N2Otex: Nitrious oxide transport via diffusion (extracellular to periplasm) | Nitrous oxide [extracellular space] <=> Nitrous oxide [periplasm] | several | - | k141_113_62 or k141_16_10 or k141_34_37 or k141_63_12 | -
NACtex: Nicotinic acid transport via diffusion (extracellular to periplasm) | Nicotinate [extracellular space] <=> Nicotinate [periplasm] | several | - | k141_113_62 or k141_16_10 or k141_34_37 or k141_63_12 | -
NAtex: Sodium transport via diffusion (extracellular to periplasm) | Sodium [extracellular space] <=> Sodium [periplasm] | several | - | k141_113_62 or k141_16_10 or k141_34_37 or k141_63_12 | -
NH4tex: Ammonia transport via diffusion (extracellular to periplasm) | Ammonium [extracellular space] <=> Ammonium [periplasm] | several | - | k141_113_62 or k141_16_10 or k141_34_37 or k141_63_12 (can also be spontaneous) | -
NI2tex: Nickel transport via diffusion (extracellular to periplasm) | Nickel [extracellular space] <=> Nickel [periplasm] | several | - | k141_113_62 or k141_16_10 or k141_34_37 or k141_63_12 | -
NMNtex: NMN transport via diffusion (extracellular to periplasm) | NMN [extracellular space] <=> NMN [periplasm] | several | - | k141_113_62 or k141_16_10 or k141_34_37 or k141_63_12 | -
NO2tex: Nitrite transport via diffusion (extracellular to periplasm) | Nitrite [extracellular space] <=> Nitrite [periplasm] | several | - | k141_113_62 or k141_16_10 or k141_34_37 or k141_63_12 | -
NO3tex: Nitrate transport via diffusion (extracellular to periplasm) | Nitrate [extracellular space] <=> Nitrate [periplasm] | several | - | k141_113_62 or k141_16_10 or k141_34_37 or k141_63_12 | -
NOtex: Nitric oxide transport via diffusion (extracellular to periplasm) | Nitric oxide [extracellular space] <=> Nitric oxide [periplasm] | several | - | k141_113_62 or k141_16_10 or k141_34_37 or k141_63_12 | -
O2Stex: Superoxide anion transport via diffusion (extracellular to periplasm) | Superoxide anion [extracellular space] <=> Superoxide anion [periplasm] | several | - | k141_113_62 or k141_16_10 or k141_34_37 or k141_63_12 | -
O2tex: Oxygen transport via diffusion (extracellular to periplasm) | O2 [extracellular space] <=> O2 [periplasm] | several | - | k141_113_62 or k141_16_10 or k141_34_37 or k141_63_12 (can also be spontaneous) | -
OAAtex: Oxaloacetate transport via diffusion extracellular to periplasm | Oxaloacetate [extracellular space] <=> Oxaloacetate [periplasm] | several | 5.3.2.2 | k141_113_62 or k141_16_10 or k141_34_37 or k141_63_12 | -
OCTAtex: Octanoate transport via diffusion (extracellular to periplasm) | Octanoate (n-C8:0) [extracellular space] <=> Octanoate (n-C8:0) [periplasm] | several | - | k141_113_62 or k141_16_10 or k141_34_37 or k141_63_12 | -
ORNtex: Ornithine transport via diffusion (extracellular to periplasm) | Ornithine [extracellular space] <=> Ornithine [periplasm] | several | - | k141_113_62 or k141_16_10 or k141_34_37 or k141_63_12 | -
OROTtex: Orotate transport via diffusion (extracellular to periplasm) | Orotate [extracellular space] <=> Orotate [periplasm] | several | - | k141_113_62 or k141_16_10 or k141_34_37 or k141_63_12 | -
PACALDtex: Phenethylacetaldehyde transport via diffusion (extracellular to periplasm) | Phenylacetaldehyde [extracellular space] <=> Phenylacetaldehyde [periplasm] | several | - | k141_113_62 or k141_16_10 or k141_34_37 or k141_63_12 | -
PEAMNtex: Phenethylamine transport via diffusion (extracellular to periplasm) | Phenethylamine [extracellular space] <=> Phenethylamine [periplasm] | several | - | k141_113_62 or k141_16_10 or k141_34_37 or k141_63_12 | -
PEPtex: Phosphoenolpyruvate transport via diffusion extracellular to periplasm | Phosphoenolpyruvate [extracellular space] <=> Phosphoenolpyruvate [periplasm] | several | - | k141_113_62 or k141_16_10 or k141_34_37 or k141_63_12 | -
PHEtex: L-phenylalanine transport via diffusion (extracellular to periplasm) | L-Phenylalanine [extracellular space] <=> L-Phenylalanine [periplasm] | several | - | k141_113_62 or k141_16_10 or k141_34_37 or k141_63_12 | -
PItex: Phosphate transport via diffusion (extracellular to periplasm) | Phosphate [extracellular space] <=> Phosphate [periplasm] | several | - | k141_113_62 or k141_16_10 or k141_34_37 or k141_63_12 | -
PNTOtex: Pantothenate transport via diffusion (extracellular to periplasm) | (R)-Pantothenate [extracellular space] <=> (R)-Pantothenate [periplasm] | several | - | k141_113_62 or k141_16_10 or k141_34_37 or k141_63_12 | -
PPALtex: Propanal transport via diffusion (extracellular to periplasm) | Propanal [extracellular space] <=> Propanal [periplasm] | several | - | k141_113_62 or k141_16_10 or k141_34_37 or k141_63_12 | -
PPAtex: Propionate transport via diffusion | Propionate (n-C3:0) [extracellular space] <=> Propionate (n-C3:0) [periplasm] | several | - | k141_113_62 or k141_16_10 or k141_34_37 or k141_63_12 | -
PPPNtex: 3-phenylpropionate transport via diffusion (extracellular to periplasm) | Phenylpropanoate [extracellular space] <=> Phenylpropanoate [periplasm] | several | - | k141_113_62 or k141_16_10 or k141_34_37 or k141_63_12 | -
PPTtex: Phosphonate transport via diffusion (extracellular to periplasm) | Phosphonate [extracellular space] <=> Phosphonate [periplasm] | several | - | k141_113_62 or k141_16_10 or k141_34_37 or k141_63_12 | -
PROGLYtex: L-Prolinylglycine transport via diffusion (extracellular to periplasm) | L-Prolinylglycine [extracellular space] <=> L-Prolinylglycine [periplasm] | several | - | k141_113_62 or k141_16_10 or k141_34_37 or k141_63_12 | -
PROtex: L-proline transport via diffusion (extracellular to periplasm) | L-Proline [extracellular space] <=> L-Proline [periplasm] | several | - | k141_113_62 or k141_16_10 or k141_34_37 or k141_63_12 | -
PSERtex: Phospho-L-serine transport via diffusion (extracellular to periplasm) | O-Phospho-L-serine [extracellular space] <=> O-Phospho-L-serine [periplasm] | several | - | k141_113_62 or k141_16_10 or k141_34_37 or k141_63_12 | -
PSURItex: Pseudouridine transport via diffusion (extracellular to periplasm) | Pseudouridine [extracellular space] <=> Pseudouridine [periplasm] | several | - | k141_113_62 or k141_16_10 or k141_34_37 or k141_63_12 | -
PTRCtex: Putrescine transport via diffusion (extracellular to periplasm) | Putrescine [extracellular space] <=> Putrescine [periplasm] | several | - | k141_113_62 or k141_16_10 or k141_34_37 or k141_63_12 | -
PYDAMtex: Pyridoxamine transport via diffusion (extracellular) | Pyridoxamine [extracellular space] <=> Pyridoxamine [periplasm] | several | - | k141_113_62 or k141_16_10 or k141_34_37 or k141_63_12 | -
PYDXNtex: Pyridoxine transport via diffusion (extracellular) | Pyridoxine [extracellular space] <=> Pyridoxine [periplasm] | several | - | k141_113_62 or k141_16_10 or k141_34_37 or k141_63_12 | -
PYDXtex: Pyridoxal transport via diffusion (extracellular) | Pyridoxal [extracellular space] <=> Pyridoxal [periplasm] | several | - | k141_113_62 or k141_16_10 or k141_34_37 or k141_63_12 | -
PYRtex: Pyruvate transport via diffusion (extracellular to periplasm) | Pyruvate [extracellular space] <=> Pyruvate [periplasm] | several | - | k141_113_62 or k141_16_10 or k141_34_37 or k141_63_12 | -
QUIN2tex: Quinate transport via diffusion (extracellular to periplasm) | Quinate [extracellular space] <=> Quinate [periplasm] | several | - | k141_113_62 or k141_16_10 or k141_34_37 or k141_63_12 | -
R5Ptex: Ribose 5-phosphate transport via diffusion (extracellular to periplasm) | Alpha-D-Ribose 5-phosphate [extracellular space] <=> Alpha-D-Ribose 5-phosphate [periplasm] | several | - | k141_113_62 or k141_16_10 or k141_34_37 or k141_63_12 | -
RAFFtex: Raffinose transport transport via diffusion extracellular to periplasm | Raffinose [extracellular space] <=> Raffinose [periplasm] | several | - | k141_113_62 or k141_16_10 or k141_34_37 or k141_63_12 | -
RIBtex: Ribose transport via diffusion (extracellular to periplasm) | D-Ribose [extracellular space] <=> D-Ribose [periplasm] | several | - | k141_113_62 or k141_16_10 or k141_34_37 or k141_63_12 | -
RMNtex: L-rhamnose transport via diffusion (extracellular to periplasm) | L-Rhamnose [extracellular space] <=> L-Rhamnose [periplasm] | several | - | k141_113_62 or k141_16_10 or k141_34_37 or k141_63_12 | -
SBTtex: D-sorbitol transport via diffusion (extracellular to periplasm) | D-Sorbitol [extracellular space] <=> D-Sorbitol [periplasm] | several | - | k141_113_62 or k141_16_10 or k141_34_37 or k141_63_12 | -
SELtex: Selenate transport via diffusion (extracellular to periplasm) | Selenate [extracellular space] <=> Selenate [periplasm] | several | - | k141_113_62 or k141_16_10 or k141_34_37 or k141_63_12 | -
SERtex: L-serine transport via diffusion (extracellular to periplasm) | L-Serine [extracellular space] <=> L-Serine [periplasm] | several | - | k141_113_62 or k141_16_10 or k141_34_37 or k141_63_12 | -
SKMtex: Shikimate transport via diffusion (extracellular to periplasm) | Shikimate [extracellular space] <=> Shikimate [periplasm] | several | - | k141_113_62 or k141_16_10 or k141_34_37 or k141_63_12 | -
SLNTtex: Selenite transport via diffusion (extracellular to periplasm) | Selenite [extracellular space] <=> Selenite [periplasm] | several | - | k141_113_62 or k141_16_10 or k141_34_37 or k141_63_12 | -
SO3tex: Sulfite transport via diffusion (extracellular to periplasm) | Sulfite [extracellular space] <=> Sulfite [periplasm] | several | - | k141_113_62 or k141_16_10 or k141_34_37 or k141_63_12 | -
SO4tex: Sulfate transport via diffusion (extracellular to periplasm) | Sulfate [extracellular space] <=> Sulfate [periplasm] | several | - | k141_113_62 or k141_16_10 or k141_34_37 or k141_63_12 | -
SPMDtex: Spermidine transport via diffusion (extracellular to periplasm) | Spermidine [extracellular space] <=> Spermidine [periplasm] | several | - | k141_113_62 or k141_16_10 or k141_34_37 or k141_63_12 | -
SUCCtex: Succinate transport via diffusion (extracellular to periplasm) | Succinate [extracellular space] <=> Succinate [periplasm] | several | - | k141_113_62 or k141_16_10 or k141_34_37 or k141_63_12 | -
SUCRtex: Sucrose transport transport via diffusion (extracellular to periplasm) | Sucrose [extracellular space] <=> Sucrose [periplasm] | several | - | k141_113_62 or k141_16_10 or k141_34_37 or k141_63_12 | -
SUCtpp: Sucrose transport via permease | Sucrose [periplasm] => Sucrose [cytosol] | several | - | k141_112_97 | -
SULFACtex: Sulfoaceate transport via diffusion (extracellular to periplasm) | Sulfoacetate [extracellular space] <=> Sulfoacetate [periplasm] | several | - | k141_113_62 or k141_16_10 or k141_34_37 or k141_63_12 | -
TAGtex: D Tagatose transport via diffusion extracellular to periplasm | D-Tagatose [extracellular space] <=> D-Tagatose [periplasm] | several | - | k141_113_62 or k141_16_10 or k141_34_37 or k141_63_12 | -
TARTRDtex: D-tartrate transport via diffusion (extracellular to periplasm) | D-tartrate [extracellular space] <=> D-tartrate [periplasm] | several | - | k141_113_62 or k141_16_10 or k141_34_37 or k141_63_12 | -
TARTRtex: Tartrate transport via diffusion (extracellular to periplasm) | L-tartrate [extracellular space] <=> L-tartrate [periplasm] | several | - | k141_113_62 or k141_16_10 or k141_34_37 or k141_63_12 | -
TAURtex: Taurine transport via diffusion (extracellular to periplasm) | Taurine [extracellular space] <=> Taurine [periplasm] | several | - | k141_113_62 or k141_16_10 or k141_34_37 or k141_63_12 | -
TCYNTtex: Thiocyanate transport via diffusion (extracellular to periplasm) | Thiocyanate [extracellular space] <=> Thiocyanate [periplasm] | several | - | k141_113_62 or k141_16_10 or k141_34_37 or k141_63_12 | -
TETtex: Tetrathionate transport via diffusion extracellular to periplasm | Tetrathionate [extracellular space] <=> Tetrathionate [periplasm] | several | - | k141_113_62 or k141_16_10 or k141_34_37 or k141_63_12 | -
THMDtex: Thymidine transport via diffusion (extracellular to periplasm) | Thymidine [extracellular space] <=> Thymidine [periplasm] | several | - | k141_113_62 or k141_16_10 or k141_34_37 or k141_63_12 | -
THMtex: Thiamine transport via diffusion (extracellular to periplasm) | Thiamin [extracellular space] <=> Thiamin [periplasm] | several | - | k141_113_62 or k141_16_10 or k141_34_37 or k141_63_12 | -
THRPtex: Phospho-L-threonine transport via diffusion (extracellular to periplasm) | L-Threonine O-3-phosphate [extracellular space] <=> L-Threonine O-3-phosphate [periplasm] | several | - | k141_113_62 or k141_16_10 or k141_34_37 or k141_63_12 | -
THRtex: L-threonine transport via diffusion (extracellular to periplasm) | L-Threonine [extracellular space] <=> L-Threonine [periplasm] | several | - | k141_113_62 or k141_16_10 or k141_34_37 or k141_63_12 | -
THYMtex: Thymine transport via diffusion (extracellular to periplasm) | Thymine [extracellular space] <=> Thymine [periplasm] | several | - | k141_113_62 or k141_16_10 or k141_34_37 or k141_63_12 | -
TMAOtex: Trimethylamine N-oxide transport via diffusion (extracellular to periplasm) | Trimethylamine N-oxide [extracellular space] <=> Trimethylamine N-oxide [periplasm] | several | - | k141_113_62 or k141_16_10 or k141_34_37 or k141_63_12 | -
TMAtex: Trimethylamine transport via diffusion (extracellular to periplasm) | Trimethylamine [extracellular space] <=> Trimethylamine [periplasm] | several | - | k141_113_62 or k141_16_10 or k141_34_37 or k141_63_12 | -
TREtex: Trehalose transport via diffusion (extracellular to periplasm) | Trehalose [extracellular space] <=> Trehalose [periplasm] | several | - | k141_113_62 or k141_16_10 or k141_34_37 or k141_63_12 | -
TRPtex: L-tryptophan transport via diffusion (extracellular to periplasm) | L-Tryptophan [extracellular space] <=> L-Tryptophan [periplasm] | several | - | k141_113_62 or k141_16_10 or k141_34_37 or k141_63_12 | -
TSULtex: Thiosulfate transport via diffusion (extracellular to periplasm) | Thiosulfate [extracellular space] <=> Thiosulfate [periplasm] | several | - | k141_113_62 or k141_16_10 or k141_34_37 or k141_63_12 | -
TTRCYCtex: Tetracycline transport via diffusion (extracellular to periplasm) | Tetracycline [extracellular space] <=> Tetracycline [periplasm] | several | - | k141_113_62 or k141_16_10 or k141_34_37 or k141_63_12 | -
TYMtex: Tyramine transport via diffusion (extracellular to periplasm) | Tyramine [extracellular space] <=> Tyramine [periplasm] | several | - | k141_113_62 or k141_16_10 or k141_34_37 or k141_63_12 | -
TYRPtex: Phopho-L-tyrosine transport via diffusion (extracellular to periplasm) | Phosphotyrosine [extracellular space] <=> Phosphotyrosine [periplasm] | several | - | k141_113_62 or k141_16_10 or k141_34_37 or k141_63_12 | -
TYRtex: L-tyrosine transport via diffusion (extracellular to periplasm) | L-Tyrosine [extracellular space] <=> L-Tyrosine [periplasm] | several | - | k141_113_62 or k141_16_10 or k141_34_37 or k141_63_12 | -
UACGAMtex: UDP-N-acetyl-D-glucosamine transport via diffusion (extracellular to periplasm) | UDP-N-acetyl-D-glucosamine [extracellular space] <=> UDP-N-acetyl-D-glucosamine [periplasm] | several | - | k141_113_62 or k141_16_10 or k141_34_37 or k141_63_12 | -
UDPACGALtex: UDP-N-acetyl-D-galactosamine transport via diffusion (extracellular to periplasm) | UDP-N-acetyl-D-galactosamine [extracellular space] <=> UDP-N-acetyl-D-galactosamine [periplasm] | several | - | k141_113_62 or k141_16_10 or k141_34_37 or k141_63_12 | -
UDPGALtex: UDPgalactose transport via diffusion (extracellular to periplasm) | UDPgalactose [extracellular space] <=> UDPgalactose [periplasm] | several | - | k141_113_62 or k141_16_10 or k141_34_37 or k141_63_12 | -
UDPGLCURtex: UDP-D-glucuronate transport via diffusion (extracellular to periplasm) | UDP-D-glucuronate [extracellular space] <=> UDP-D-glucuronate [periplasm] | several | - | k141_113_62 or k141_16_10 or k141_34_37 or k141_63_12 | -
UDPGtex: UDPglucose transport via diffusion (extracellular to periplasm) | UDPglucose [extracellular space] <=> UDPglucose [periplasm] | several | - | k141_113_62 or k141_16_10 or k141_34_37 or k141_63_12 | -
UMPtex: UMP transport via diffusion (extracellular to periplasm) | UMP [extracellular space] <=> UMP [periplasm] | several | - | k141_113_62 or k141_16_10 or k141_34_37 or k141_63_12 | -
URATEtex: Uric acid transport | Urate [extracellular space] <=> Urate [periplasm] | several | - | k141_113_62 or k141_16_10 or k141_34_37 or k141_63_12 | -
URAtex: Uracil transport via diffusion (extracellular to periplasm) | Uracil [extracellular space] <=> Uracil [periplasm] | several | - | k141_113_62 or k141_16_10 or k141_34_37 or k141_63_12 | -
UREAtex: Urea transport via diffusion (extracellular to periplasm) | Urea [extracellular space] <=> Urea [periplasm] | several | - | k141_113_62 or k141_16_10 or k141_34_37 or k141_63_12 | -
VALtex: L-valine transport via diffusion (extracellular to periplasm) | L-Valine [extracellular space] <=> L-Valine [periplasm] | several | - | k141_113_62 or k141_16_10 or k141_34_37 or k141_63_12 | -
XANtex: Xanthine transport via diffusion (extracellular to periplasm) | Xanthine [extracellular space] <=> Xanthine [periplasm] | several | - | k141_113_62 or k141_16_10 or k141_34_37 or k141_63_12 | -
XMPtex: XMP transport via diffusion (extracellular to periplasm) | Xanthosine 5'-phosphate [extracellular space] <=> Xanthosine 5'-phosphate [periplasm] | several | - | k141_113_62 or k141_16_10 or k141_34_37 or k141_63_12 | -
XTSNtex: Xanthosine transport via diffusion (extracellular to periplasm) | Xanthosine [extracellular space] <=> Xanthosine [periplasm] | several | - | k141_113_62 or k141_16_10 or k141_34_37 or k141_63_12 | -
XYLUtex: L-xylulose transport via diffusion (extracellular to periplasm) | L-Xylulose [extracellular space] <=> L-Xylulose [periplasm] | several | - | k141_113_62 or k141_16_10 or k141_34_37 or k141_63_12 | -
XYLtex: D-xylose transport via diffusion (extracellular to periplasm) | D-Xylose [extracellular space] <=> D-Xylose [periplasm] | several | - | k141_113_62 or k141_16_10 or k141_34_37 or k141_63_12 | -
Zn2tex: Zinc (Zn+2) transport via diffusion (extracellular to periplasm) | Zinc [extracellular space] <=> Zinc [periplasm] | several | - | k141_113_62 or k141_16_10 or k141_34_37 or k141_63_12 | -